EMBL GEMs Clostridium sporosphaeroides DSM 1294 VPI 4527: Anaplerotic Reactions
Organism: Clostridium sporosphaeroides DSM 1294 VPI 4527
5 reactions and 3 genes.
The model file names no subsystems; reactions are grouped by the subsystem or pathway that their identifiers have in BiGG, VMH, KEGG or MetaCyc, so a group may be only a fragment of its pathway.

- L-Malate + NAD+ -> CO2 + NADH + Pyruvate in the cytosol. Malic enzyme (NAD) (EC 1.1.1.39), encoded by WP_020073727.1.
- L-Malate + NADP+ -> CO2 + NADPH + Pyruvate in the cytosol. Malic enzyme (NADP) (EC 1.1.1.40), encoded by WP_020073727.1.
- H2O + Diphosphate -> H+ + 2 Phosphate in the cytosol. Inorganic diphosphatase (EC 3.6.1.1), encoded by WP_020074390.1.
- H2O + Inorganic triphosphate -> H+ + Phosphate + Diphosphate in the cytosol. Inorganic triphosphatase (EC 3.6.1.25), encoded by WP_020074390.1.
- ATP + Oxaloacetate -> ADP + CO2 + Phosphoenolpyruvate in the cytosol. Phosphoenolpyruvate carboxykinase (EC 4.1.1.49), encoded by WP_020073687.1.